Tyrosine metabolism in Acinetobacter pittii D499
Subsystem of AGORA2 Acinetobacter pittii D499, a genome-scale metabolic model of Acinetobacter pittii D499, version 2.01. It holds 12 reactions and 36 genes.

- 3,4-Dihydroxymandelaldehyde + H+ + NADH <=> 3,4-Dihydroxyphenylethyleneglycol + NAD+ in the cytosol. 3, 4-Dihydroxyphenylethyleneglycol:NAD+ Oxidoreductase (EC 1.1.1.1), encoded by KOO_RS0107930 or WP_001038516.1 or KOO_RS0100535 or WP_000276416.1 or KOO_RS0108250 or WP_019767658.1 or KOO_RS0104390 or WP_002118084.1 or WP_017481883.1 or WP_002119340.1.
- Dopamine + H2O + O2 => 3,4-Dihydroxyphenylacetaldehyde + Hydrogen peroxide + Ammonium in the cytosol. 4- (2-Aminoethyl)-1, 2-Benzenediol:Oxygen Oxidoreductase (Deaminating) (Flavin-Containing) (EC 1.4.3.21, 1.4.3.4, 1.4.9.2, 1.4.99.4), encoded by WP_050501297.1.
- 5-Carboxymethyl-2-hydroxymuconate <=> 5-Carboxy-2-oxohept-3-enedioate in the cytosol. 5 carboxymethyl 2 hydroxymuconate delta isomerase (EC 5.3.3.10), encoded by KOO_RS0107940.
- L-Arogenate + NAD+ <=> CO2 + NADH + L-tyrosine in the cytosol. Arogenate dehydrogenase (NAD+) (EC 1.3.1.43), encoded by 1086014.3.1317_23.peg.
- 2-Oxoglutarate + L-tyrosine <=> 3-(4-hydroxyphenyl)pyruvate + L-glutamate in the cytosol. Tyrosine Transaminase (EC 2.6.1.1, 2.6.1.5, 2.6.1.57, 2.6.1.9), encoded by 1086014.3.1297_21.peg or 1086014.3.1598_21.peg or 1086014.3.171_21.peg or 1086014.3.2230_21.peg or 1086014.3.2267_21.peg or 1086014.3.2280_21.peg or 1086014.3.2390_21.peg or 1086014.3.3149_20.peg or 1086014.3.3579_21.peg or 1086014.3.3668_21.peg or 1086014.3.3704_16.peg or 1086014.3.86_21.peg.
- 3-(4-hydroxyphenyl)pyruvate + O2 => CO2 + homogentisate in the cytosol. 4-Hydroxyphenylpyruvate:Oxygen Oxidoreductase (EC 1.13.11.27), encoded by (WP_002119157.1 or KOO_RS0100645) or (KOO_RS0100645 or WP_002119157.1).
- H2O + methylammonium + O2 => formaldehyde + Hydrogen peroxide + Ammonium in the cytosol. Methylamine Oxidase (EC 1.4.3.6), encoded by WP_050501297.1.
- Maleylpyruvate <=> 3-Fumarylpyruvate in the cytosol. 3-Maleylpyruvate cis-trans-isomerase, encoded by WP_002117532.1 or WP_014208021.1 or WP_002117996.1.
- NAD+ + Prephenate => 3-(4-hydroxyphenyl)pyruvate + CO2 + NADH in the cytosol. prephenate dehydrogenase (EC 1.3.1.12), encoded by 1086014.3.1317_23.peg.
- NADP+ + Prephenate => 3-(4-hydroxyphenyl)pyruvate + CO2 + NADPH in the cytosol. PrephenateNADP+ oxidoreductase(decarboxylating) (EC 1.3.1.13), encoded by KOO_RS0107035.
- ATP + H+ + Protein tyrosine <=> Protein Tyrosine Phosphate + ADP in the cytosol. ATP:[protein]-L-tyrosine O-phosphotransferase (receptor-type), encoded by WP_016802656.1 or WP_002118155.1 or WP_002121094.1 or WP_002121140.1.
- H2O + O2 + Tyramine => (4-hydroxyphenyl)acetaldehyde + Hydrogen peroxide + Ammonium in the cytosol. Tyramine:Oxygen Oxidoreductase (Deaminating) (Flavin-Containing) (Cytosol) (EC 1.4.3.21, 1.4.3.4, 1.4.9.2, 1.4.99.4), encoded by KOO_RS0109255 or WP_050501297.1.